Teichoic acid biosynthesis - Acinetobacter sp. TTH0-4
KEGG pathway att00552
Organism: Acinetobacter sp. TTH0-4 (Prokaryotes > Bacteria > other Gammaproteobacteria > Acinetobacter)
Derived from the reference map by orthology, which does not show that the pathway is active here.
Only part of this genome's gene assignments is listed here.
Class: Metabolism > Glycan biosynthesis and metabolism

Teichoic acids (TAs) are a class of cell surface glycopolymers found in the cell wall of Gram-positive bacteria. They are anionic polymers consisting of glycerol phosphate (GroP) or ribitol phosphate (RboP) repeat units linked by phosphodiester bonds. There are two types of teichoic acids: wall teichoic acid (WTA), which is attached to peptidoglycan by a disaccharide linkage unit, and lipoteichoic acid (LTA), which is attached to the plasma membrane by the Glc-DAG anchor. The repat units of both WTA and LTA may further be modified by glycosyl residues and/or D-alanine esters, generating structural variations.

## Reactions
  di-trans,poly-cis-Undecaprenyl diphosphate => di-trans,poly-cis-Undecaprenyl phosphate. di-trans,poly-cis-Undecaprenyl diphosphate + H2O <=> di-trans,poly-cis-Undecaprenyl phosphate + Orthophosphate (R05627, EC 3.6.1.27). Catalysed by undecaprenyl-diphosphatase: AMQ28_05070; undecaprenyl-diphosphatase: AMQ28_02815, AMQ28_05790.
